One subsystem of SRR9274739.asm1 (Gibbons-Lab/2021_microbiome_course_data), a genome-scale metabolic model of an organism or community that the file does not name: 13 reactions and 17 genes.
The model file names no subsystems; reactions are grouped by the subsystem or pathway that their identifiers have in BiGG, VMH, KEGG or MetaCyc, so a group may be only a fragment of its pathway.

1. (S)-alpha-hydroxyglutarate dehydrogenase, EC 1.1.1.272, 1.1.1.399
   (S)-2-Hydroxyglutarate + NAD+ <=> 2-Oxoglutarate + H+ + NADH  (cytosol)
   Genes: k141_5_68

2. D-serine dehydrogenase
   NADP+ + D-Serine <=> 2-Aminomalonate semialdehyde + H+ + NADPH  (cytosol)
   Genes: k141_23_7

3. L-serine dehydrogenase, EC 1.1.1.276
   NADP+ + L-Serine <=> 2-Aminomalonate semialdehyde + H+ + NADPH  (cytosol)
   Genes: k141_23_7

4. Glycerate kinase, EC 2.7.1.165, 2.7.1.31
   ATP + (R)-Glycerate => D-Glycerate 2-phosphate + ADP + H+  (cytosol)
   Genes: k141_35_64

5. Homoserine dehydrogenase  NADH   irreversible, EC 1.1.1.3
   L-Aspartate 4-semialdehyde + H+ + NADH => L-Homoserine + NAD+  (cytosol)
   Genes: k141_60_5

6. Phosphoglycerate dehydrogenase, EC 1.1.1.95
   3-Phospho-D-glycerate + NAD+ => 3-Phosphohydroxypyruvate + H+ + NADH  (cytosol)
   Genes: k141_163_34 or k141_23_20 or k141_31_11 or k141_5_68

7. Phosphoserine transaminase, EC 2.6.1.52
   3-Phosphohydroxypyruvate + L-Glutamate => 2-Oxoglutarate + O-Phospho-L-serine  (cytosol)
   Genes: k141_31_12 or k141_79_37

8. Phosphoserine phosphatase (L-serine), EC 3.1.3.3
   H2O + O-Phospho-L-serine => Phosphate + L-Serine  (cytosol)
   Genes: k141_57_17

9. Glycine hydroxymethyltransferase, reversible, EC 2.1.2.1
   L-Serine + 5,6,7,8-Tetrahydrofolate <=> Glycine + H2O + 5,10-Methylenetetrahydrofolate  (cytosol)
   Genes: k141_154_79

10. Glycine C-acetyltransferase, EC 2.3.1.29, 2.3.1.37
   Acetyl-CoA + Glycine <=> L-2-Amino-3-oxobutanoate + CoA  (cytosol)
   Genes: k141_99_42

11. L-serine deaminase, EC 4.3.1.15, 4.3.1.17, 4.3.1.19
   L-Serine => Ammonium + Pyruvate  (cytosol)
   Genes: k141_27_10 or k141_5_51

12. D-serine deaminase, EC 4.3.1.18
   D-Serine => Ammonium + Pyruvate  (cytosol)
   Genes: k141_27_10

13. L-threonine dehydrogenase, EC 1.1.1.103
   NAD+ + L-Threonine => L-2-Amino-3-oxobutanoate + H+ + NADH  (cytosol)
   Genes: k141_115_13 or k141_165_25 or k141_99_41

Genes: k141_5_68, k141_23_7, k141_154_79, k141_99_42, k141_35_64, k141_60_5, k141_163_34, k141_23_20, k141_31_11, k141_31_12, k141_79_37, k141_57_17, k141_27_10, k141_5_51, k141_115_13, k141_165_25, k141_99_41

Subsystem: Glycine and Serine Metabolism